# Metabolic pathways - Listeria monocytogenes SLCC2376 (serotype 4c) (part 3 of 6)
KEGG pathway lmon01100
Organism: Listeria monocytogenes SLCC2376 (serotype 4c) (Prokaryotes > Bacteria > Bacilli > Listeria)
Projected from a reference pathway through KEGG orthologs, so not all of it need apply to this organism.

C10-C20 isoprenoid biosynthesis, bacteria (module M00364, complete in this genome)
1) Dimethylallyl diphosphate + Isopentenyl diphosphate <=> Geranyl diphosphate. Dimethylallyl diphosphate + Isopentenyl diphosphate <=> Diphosphate + Geranyl diphosphate (R01658, EC 2.5.1.1). Catalysed by geranylgeranyl diphosphate synthase, type II: LMOSLCC2376_1317.
2) Geranyl diphosphate + Isopentenyl diphosphate <=> trans,trans-Farnesyl diphosphate. Geranyl diphosphate + Isopentenyl diphosphate <=> Diphosphate + trans,trans-Farnesyl diphosphate (R02003, EC 2.5.1.10). Catalysed by geranylgeranyl diphosphate synthase, type II: LMOSLCC2376_1317.
3) trans,trans-Farnesyl diphosphate + Isopentenyl diphosphate <=> Geranylgeranyl diphosphate. trans,trans-Farnesyl diphosphate + Isopentenyl diphosphate <=> Diphosphate + Geranylgeranyl diphosphate (R02061, EC 2.5.1.29). Catalysed by geranylgeranyl diphosphate synthase, type II: LMOSLCC2376_1317.

Proline biosynthesis, glutamate => proline (module M00015, complete in this genome)
1) L-Glutamate <=> L-Glutamyl 5-phosphate. ATP + L-Glutamate <=> ADP + L-Glutamyl 5-phosphate (R00239, EC 2.7.2.11). Catalysed by glutamate 5-kinase: proB (LMOSLCC2376_1213).
2) L-Glutamyl 5-phosphate <=> L-Glutamate 5-semialdehyde. L-Glutamate 5-semialdehyde + Orthophosphate + NADP+ <=> L-Glutamyl 5-phosphate + NADPH + H+ (R03313, EC 1.2.1.41). Catalysed by glutamate-5-semialdehyde dehydrogenase: proA (LMOSLCC2376_1212).
3) L-Glutamate 5-semialdehyde <=> (S)-1-Pyrroline-5-carboxylate. L-Glutamate 5-semialdehyde <=> (S)-1-Pyrroline-5-carboxylate + H2O (R03314). Non-enzymatic.
4) (S)-1-Pyrroline-5-carboxylate <=> L-Proline. L-Proline + NADP+ <=> (S)-1-Pyrroline-5-carboxylate + NADPH + H+ (R01251, EC 1.5.1.2). Catalysed by pyrroline-5-carboxylate reductase: proC (LMOSLCC2376_0382), proG (LMOSLCC2376_1342).

UDP-Glc biosynthesis, Glc => UDP-Glc (module M00549, complete in this genome)
1) alpha-D-Glucose <=> alpha-D-Glucose 6-phosphate. Reaction R01786 (glcK), as in step 1 of module M00001.
2) alpha-D-Glucose 6-phosphate <=> D-Glucose 1-phosphate. D-Glucose 1-phosphate <=> alpha-D-Glucose 6-phosphate (R00959, EC 5.4.2.2). Catalysed by phosphoglucomutase: LMOSLCC2376_2368.
3) D-Glucose 1-phosphate <=> UDP-glucose. UTP + D-Glucose 1-phosphate <=> Diphosphate + UDP-glucose (R00289, EC 2.7.7.9). Catalysed by UTP--glucose-1-phosphate uridylyltransferase: galU (LMOSLCC2376_1049).

Arginine biosynthesis, ornithine => arginine (module M00844, complete in this genome)
1) Carbamoyl phosphate + L-Ornithine <=> L-Citrulline. Carbamoyl phosphate + L-Ornithine <=> Orthophosphate + L-Citrulline (R01398, EC 2.1.3.3). Catalysed by ornithine carbamoyltransferase: argF (LMOSLCC2376_1546).
2) L-Citrulline + L-Aspartate <=> N-(L-Arginino)succinate. ATP + L-Citrulline + L-Aspartate <=> AMP + Diphosphate + N-(L-Arginino)succinate (R01954, EC 6.3.4.5). Catalysed by argininosuccinate synthase: argG (LMOSLCC2376_2046).
3) N-(L-Arginino)succinate <=> L-Arginine + Fumarate. N-(L-Arginino)succinate <=> Fumarate + L-Arginine (R01086, EC 4.3.2.1). Catalysed by argininosuccinate lyase: argH (LMOSLCC2376_2047).

Cysteine biosynthesis, serine => cysteine (module M00021, complete in this genome)
1) L-Serine <=> O-Acetyl-L-serine. L-Serine + Acetyl-CoA <=> O-Acetyl-L-serine + CoA (R00586, EC 2.3.1.30). Catalysed by serine O-acetyltransferase: cysE (LMOSLCC2376_0208).
2) O-Acetyl-L-serine + Hydrogen sulfide <=> L-Cysteine. O-Acetyl-L-serine + Hydrogen sulfide <=> L-Cysteine + Acetate (R00897, EC 2.5.1.47). Catalysed by cysteine synthase: cysK (LMOSLCC2376_0193).

Phosphate acetyltransferase-acetate kinase pathway, acetyl-CoA => acetate (module M00579, complete in this genome)
1) Acetyl-CoA <=> Acetyl phosphate. Acetyl-CoA + Orthophosphate <=> CoA + Acetyl phosphate (R00230, EC 2.3.1.8). Catalysed by phosphate acetyltransferase: pta (LMOSLCC2376_2059).
2) Acetyl phosphate <=> Acetate. ATP + Acetate <=> ADP + Acetyl phosphate (R00315, EC 2.7.2.1). Catalysed by acetate kinase: ackA-1 (LMOSLCC2376_1119), ackA-2 (LMOSLCC2376_1539).

Tetrahydrofolate biosynthesis, GTP => THF (module M00126, partly present)
1) GTP <=> Formamidopyrimidine nucleoside triphosphate. GTP + H2O <=> Formamidopyrimidine nucleoside triphosphate (R00428, EC 3.5.4.16). Catalysed by GTP cyclohydrolase IA: folE (LMOSLCC2376_1895).
2) Formamidopyrimidine nucleoside triphosphate <=> 2,5-Diaminopyrimidine nucleoside triphosphate. Formamidopyrimidine nucleoside triphosphate + H2O <=> 2,5-Diaminopyrimidine nucleoside triphosphate + Formate (R05046, EC 3.5.4.16). Catalysed by GTP cyclohydrolase IA: folE.
3) 2,5-Diaminopyrimidine nucleoside triphosphate <=> 2,5-Diamino-6-(5'-triphosphoryl-3',4'-trihydroxy-2'-oxopentyl)-amino-4-oxopyrimidine (R05048, EC 3.5.4.16). Catalysed by GTP cyclohydrolase IA: folE.
4) 2,5-Diamino-6-(5'-triphosphoryl-3',4'-trihydroxy-2'-oxopentyl)-amino-4-oxopyrimidine <=> 7,8-Dihydroneopterin 3'-triphosphate. 7,8-Dihydroneopterin 3'-triphosphate + H2O <=> 2,5-Diamino-6-(5'-triphosphoryl-3',4'-trihydroxy-2'-oxopentyl)-amino-4-oxopyrimidine (R04639, EC 3.5.4.16). Catalysed by GTP cyclohydrolase IA: folE.
5) 7,8-Dihydroneopterin 3'-triphosphate <=> Dihydroneopterin phosphate. Reaction R04638. No gene is listed for this step.
6) Dihydroneopterin phosphate <=> 7,8-Dihydroneopterin. Reaction R04621. No gene is listed for this step.
7) 7,8-Dihydroneopterin <=> 6-(Hydroxymethyl)-7,8-dihydropterin. 7,8-Dihydroneopterin <=> Glycolaldehyde + 6-(Hydroxymethyl)-7,8-dihydropterin (R03504, EC 4.1.2.25). Catalysed by 7,8-dihydroneopterin aldolase/epimerase/oxygenase: folB (LMOSLCC2376_0195).
8) 6-(Hydroxymethyl)-7,8-dihydropterin <=> 6-Hydroxymethyl-7,8-dihydropterin diphosphate. ATP + 6-(Hydroxymethyl)-7,8-dihydropterin <=> AMP + 6-Hydroxymethyl-7,8-dihydropterin diphosphate (R03503, EC 2.7.6.3). Catalysed by 2-amino-4-hydroxy-6-hydroxymethyldihydropteridine diphosphokinase: folK (LMOSLCC2376_0196).
9) From the product of step 7: 6-(Hydroxymethyl)-7,8-dihydropterin <=> Dihydropteroate. 6-(Hydroxymethyl)-7,8-dihydropterin + 4-Aminobenzoate <=> Dihydropteroate + H2O (R03066, EC 2.5.1.15). Catalysed by dihydropteroate synthase: folP (LMOSLCC2376_0194).
10) From the product of step 8: 6-Hydroxymethyl-7,8-dihydropterin diphosphate <=> Dihydropteroate. 6-Hydroxymethyl-7,8-dihydropterin diphosphate + 4-Aminobenzoate <=> Diphosphate + Dihydropteroate (R03067, EC 2.5.1.15). Catalysed by dihydropteroate synthase: folP.
11) Dihydropteroate <=> Dihydrofolate. ATP + Dihydropteroate + L-Glutamate <=> ADP + Orthophosphate + Dihydrofolate (R02237, EC 6.3.2.12, 6.3.2.17). Catalysed by dihydrofolate synthase / folylpolyglutamate synthase: folC (LMOSLCC2376_1507).
12) Dihydrofolate <=> Tetrahydrofolate. Tetrahydrofolate + NAD+ <=> Dihydrofolate + NADH + H+ (R00936, EC 1.5.1.3). Catalysed by dihydrofolate reductase: folA (LMOSLCC2376_1835). Alternatively: Tetrahydrofolate + NADP+ <=> Dihydrofolate + NADPH + H+ (R00939, EC 1.5.1.3). Catalysed by dihydrofolate reductase: folA.

Reductive pentose phosphate cycle (Calvin cycle) (module M00165, partly present)
1) CO2 + D-Ribulose 1,5-bisphosphate <=> 3-Phospho-D-glycerate. Reaction R00024. No gene is listed for this step.
2) 3-Phospho-D-glycerate <=> 3-Phospho-D-glyceroyl phosphate. Reaction R01512 (pgk), as in step 7 of module M00001.
3) 3-Phospho-D-glyceroyl phosphate <=> D-Glyceraldehyde 3-phosphate. Reaction R01061 (gap), as in step 6 of module M00001.
4) D-Glyceraldehyde 3-phosphate <=> Glycerone phosphate. Reaction R01015 (tpiA-1, tpi), as in step 5 of module M00001.
5) D-Glyceraldehyde 3-phosphate + Glycerone phosphate <=> D-Fructose 1,6-bisphosphate. Reaction R01068 (LMOSLCC2376_0340, LMOSLCC2376_2088, LMOSLCC2376_2089, fbaA), as in step 4 of module M00001.
6) D-Fructose 1,6-bisphosphate <=> D-Fructose 6-phosphate. D-Fructose 1,6-bisphosphate + H2O <=> D-Fructose 6-phosphate + Orthophosphate (R00762, EC 3.1.3.11). Catalysed by fructose-1,6-bisphosphatase III: fbp (LMOSLCC2376_0795).
7) D-Fructose 6-phosphate + D-Glyceraldehyde 3-phosphate <=> D-Erythrose 4-phosphate + D-Xylulose 5-phosphate. Reaction R01067 (tkt-1, LMOSLCC2376_1005, LMOSLCC2376_1006, tkt-2, tkt-3), as in step 8 of module M00004.
8) D-Erythrose 4-phosphate + Glycerone phosphate <=> Sedoheptulose 1,7-bisphosphate. Sedoheptulose 1,7-bisphosphate <=> Glycerone phosphate + D-Erythrose 4-phosphate (R01829, EC 4.1.2.13). Catalysed by fructose-bisphosphate aldolase, class II: LMOSLCC2376_0340, LMOSLCC2376_2088, LMOSLCC2376_2089, fbaA.
9) From the product of step 7: D-Erythrose 4-phosphate + D-Fructose 6-phosphate <=> Sedoheptulose 7-phosphate + D-Glyceraldehyde 3-phosphate. Reaction R08575 (talC-1, talC-2), as in step 7 of module M00004.
10) From the product of step 8: Sedoheptulose 1,7-bisphosphate <=> Sedoheptulose 7-phosphate. Reaction R01845. No gene is listed for this step.
11) Sedoheptulose 7-phosphate + D-Glyceraldehyde 3-phosphate <=> D-Ribose 5-phosphate + D-Xylulose 5-phosphate. Reaction R01641 (tkt-1, LMOSLCC2376_1005, LMOSLCC2376_1006, tkt-2, tkt-3), as in step 6 of module M00004.
12) D-Ribose 5-phosphate <=> D-Ribulose 5-phosphate. Reaction R01056 (rpiA, rpiB-1, rpiB-2, rpiB-3, rpiB-4), as in step 5 of module M00004.
13) From the product of step 11: D-Xylulose 5-phosphate <=> D-Ribulose 5-phosphate. Reaction R01529 (LMOSLCC2376_0478, rpe-1, rpe-2, rpe-3, LMOSLCC2376_2558), as in step 4 of module M00004.
14) D-Ribulose 5-phosphate <=> D-Ribulose 1,5-bisphosphate. Reaction R01523. No gene is listed for this step.

Heme biosynthesis, plants and bacteria, glutamate => heme (module M00121, partly present)
1) L-Glutamate <=> L-Glutamyl-tRNA(Glu). tRNA(Glu) + L-Glutamate + ATP <=> L-Glutamyl-tRNA(Glu) + Diphosphate + AMP (R05578, EC 6.1.1.24). Catalysed by nondiscriminating glutamyl-tRNA synthetase: gltX (LMOSLCC2376_0207).
2) L-Glutamyl-tRNA(Glu) <=> (S)-4-Amino-5-oxopentanoate. Reaction R04109 (hemA), as in step 1 of module M00926.
3) (S)-4-Amino-5-oxopentanoate <=> 5-Aminolevulinate. Reaction R02272 (hemL, gsaB), as in step 2 of module M00926.
4) 5-Aminolevulinate <=> Porphobilinogen. Reaction R00036 (hemB), as in step 3 of module M00926.
5) Porphobilinogen <=> Hydroxymethylbilane. Reaction R00084 (hemC), as in step 4 of module M00926.
6) Hydroxymethylbilane <=> Uroporphyrinogen III. Reaction R03165 (hemD, cobA), as in step 5 of module M00926.
7) Uroporphyrinogen III <=> Coproporphyrinogen III. Reaction R03197 (hemE), as in step 6 of module M00926.
8) Coproporphyrinogen III <=> Protoporphyrinogen IX. Coproporphyrinogen III + 2 S-Adenosyl-L-methionine <=> Protoporphyrinogen IX + 2 CO2 + 2 L-Methionine + 2 5'-Deoxyadenosine (R06895, EC 1.3.98.3). Catalysed by oxygen-independent coproporphyrinogen III oxidase: hemN (LMOSLCC2376_1431).
9) Protoporphyrinogen IX <=> Protoporphyrin. Protoporphyrinogen IX + 3 Oxygen <=> Protoporphyrin + 3 Hydrogen peroxide (R03222, EC 1.3.3.4). Catalysed by protoporphyrinogen/coproporphyrinogen III oxidase: hemG.
10) Protoporphyrin <=> Heme. Protoporphyrin + Fe2+ <=> Heme + 2 H+ (R00310, EC 4.98.1.1). Catalysed by protoporphyrin/coproporphyrin ferrochelatase: hemH.

Lysine biosynthesis, succinyl-DAP pathway, aspartate => lysine (module M00016, partly present)
1) L-Aspartate <=> 4-Phospho-L-aspartate. Reaction R00480 (LMOSLCC2376_1184, dapG, LMOSLCC2376_2272), as in step 1 of module M00525.
2) 4-Phospho-L-aspartate <=> L-Aspartate 4-semialdehyde. Reaction R02291 (asd), as in step 2 of module M00525.
3) L-Aspartate 4-semialdehyde <=> (2S,4S)-4-Hydroxy-2,3,4,5-tetrahydrodipicolinate. Reaction R10147 (dapA), as in step 3 of module M00525.
4) (2S,4S)-4-Hydroxy-2,3,4,5-tetrahydrodipicolinate <=> 2,3,4,5-Tetrahydrodipicolinate. Reaction R04198 (dapB), as in step 4 of module M00525. Alternatively: Reaction R04199 (dapB), as in step 4 of module M00525.
5) 2,3,4,5-Tetrahydrodipicolinate <=> N-Succinyl-2-L-amino-6-oxoheptanedioate. Reaction R04365. No gene is listed for this step.
6) N-Succinyl-2-L-amino-6-oxoheptanedioate <=> N-Succinyl-LL-2,6-diaminoheptanedioate. N-Succinyl-LL-2,6-diaminoheptanedioate + 2-Oxoglutarate <=> N-Succinyl-2-L-amino-6-oxoheptanedioate + L-Glutamate (R04475, EC 2.6.1.17). Catalysed by acetylornithine/N-succinyldiaminopimelate aminotransferase: argD.
7) N-Succinyl-LL-2,6-diaminoheptanedioate <=> LL-2,6-Diaminoheptanedioate. N-Succinyl-LL-2,6-diaminoheptanedioate + H2O <=> Succinate + LL-2,6-Diaminoheptanedioate (R02734, EC 3.5.1.18). Catalysed by succinyl-diaminopimelate desuccinylase: dapE (LMOSLCC2376_0236), pepV (LMOSLCC2376_1578).
8) LL-2,6-Diaminoheptanedioate <=> meso-2,6-Diaminoheptanedioate. Reaction R02735 (dapF), as in step 8 of module M00525.
9) meso-2,6-Diaminoheptanedioate <=> L-Lysine. Reaction R00451 (lysA), as in step 9 of module M00525.

Cobalamin biosynthesis, cobyrinate a,c-diamide => cobalamin (module M00122, partly present)
1) Cob(II)yrinate a,c diamide <=> Adenosyl cobyrinate a,c diamide. 2 ATP + 2 Cob(II)yrinate a,c diamide + [Reduced NADPH---hemoprotein reductase] <=> 2 Triphosphate + 2 Adenosyl cobyrinate a,c diamide + [Oxidized NADPH---hemoprotein reductase] (R12184, EC 2.5.1.17). Catalysed by cob(I)alamin adenosyltransferase: LMOSLCC2376_1160.
2) Adenosyl cobyrinate a,c diamide <=> Adenosyl cobyrinate hexaamide. Adenosyl cobyrinate a,c diamide + 4 L-Glutamine + 4 ATP + 4 H2O <=> Adenosyl cobyrinate hexaamide + 4 L-Glutamate + 4 Orthophosphate + 4 ADP (R05225, EC 6.3.5.10). Catalysed by adenosylcobyric acid synthase: cobQ (LMOSLCC2376_1159).
3) Adenosyl cobyrinate hexaamide <=> Adenosyl cobinamide. ATP + Adenosyl cobyrinate hexaamide + (R)-1-Aminopropan-2-ol <=> ADP + Orthophosphate + Adenosyl cobinamide (R07302, EC 6.3.1.10). Catalysed by adenosylcobinamide-phosphate synthase: cobD (LMOSLCC2376_1143).
4) Adenosyl cobinamide <=> Adenosyl cobinamide phosphate. Adenosyl cobinamide + ATP <=> Adenosyl cobinamide phosphate + ADP (R05221, EC 2.7.1.156). Catalysed by adenosylcobinamide kinase / adenosylcobinamide-phosphate guanylyltransferase: cobU (LMOSLCC2376_1098). Alternatively: Adenosyl cobinamide + GTP <=> Adenosyl cobinamide phosphate + GDP (R06558, EC 2.7.1.156). Catalysed by adenosylcobinamide kinase / adenosylcobinamide-phosphate guanylyltransferase: cobU.
- Alternative to steps 3-4: Adenosyl cobyrinate hexaamide <=> Adenosyl cobinamide phosphate. Adenosyl cobyrinate hexaamide + D-1-Aminopropan-2-ol O-phosphate + ATP <=> Adenosyl cobinamide phosphate + ADP + Orthophosphate (R06529, EC 6.3.1.10). Catalysed by adenosylcobinamide-phosphate synthase: cobD.
5) Adenosyl cobinamide phosphate <=> Adenosine-GDP-cobinamide. Adenosyl cobinamide phosphate + GTP <=> Adenosine-GDP-cobinamide + Diphosphate (R05222, EC 2.7.7.62). Catalysed by adenosylcobinamide kinase / adenosylcobinamide-phosphate guanylyltransferase: cobU.
6) New starting compound: Dimethylbenzimidazole <=> N1-(5-Phospho-alpha-D-ribosyl)-5,6-dimethylbenzimidazole. Reaction R04148. No gene is listed for this step.
7) N1-(5-Phospho-alpha-D-ribosyl)-5,6-dimethylbenzimidazole <=> alpha-Ribazole. N1-(5-Phospho-alpha-D-ribosyl)-5,6-dimethylbenzimidazole + H2O <=> alpha-Ribazole + Orthophosphate (R04594, EC 3.1.3.73). Catalysed by alpha-ribazole phosphatase: cobC (LMOSLCC2376_1100).
8) Adenosine-GDP-cobinamide + alpha-Ribazole <=> Cobamide coenzyme. Cobamide coenzyme + GMP <=> Adenosine-GDP-cobinamide + alpha-Ribazole (R05223, EC 2.7.8.26). Catalysed by adenosylcobinamide-GDP ribazoletransferase: cobS (LMOSLCC2376_1099).

Reductive citrate cycle (Arnon-Buchanan cycle) (module M00173, partly present)
1) Acetyl-CoA <=> Pyruvate. Reaction R01196 (LMOSLCC2376_0794), as in the alternative to steps 1-3 of module M00307. Alternatively: Reaction R10866 (LMOSLCC2376_0794), as in the alternative to steps 1-3 of module M00307.
2) Pyruvate <=> Phosphoenolpyruvate. ATP + Pyruvate + Orthophosphate <=> AMP + Phosphoenolpyruvate + Diphosphate (R00206, EC 2.7.9.1). Catalysed by pyruvate, orthophosphate dikinase: ppdK (LMOSLCC2376_1829).
3) Phosphoenolpyruvate <=> Oxaloacetate. Reaction R00345. No gene is listed for this step.
- Alternative to steps 2-3: Pyruvate <=> Oxaloacetate. ATP + Pyruvate + HCO3- <=> ADP + Orthophosphate + Oxaloacetate (R00344, EC 6.4.1.1). Catalysed by pyruvate carboxylase: pycA (LMOSLCC2376_1041).
4) Oxaloacetate <=> (S)-Malate. Reaction R00342. No gene is listed for this step.
5) (S)-Malate <=> Fumarate. (S)-Malate <=> Fumarate + H2O (R01082, EC 4.2.1.2). Catalysed by fumarate hydratase, class II: fumC (LMOSLCC2376_2183).
6) Fumarate <=> Succinate. Reaction R02164 or R00402. No gene is listed for this step.
7) Succinate <=> Succinyl-CoA. Reaction R00405. No gene is listed for this step.
8) Succinyl-CoA <=> 2-Oxoglutarate. Reaction R01197. No gene is listed for this step.
9) 2-Oxoglutarate <=> Isocitrate. Reaction R00267 (citC), as in step 3 of module M00010.
10) Isocitrate <=> cis-Aconitate. Reaction R01900 (acnA), as in step 2 of module M00010.
11) cis-Aconitate <=> Citrate. Reaction R01325 (acnA), as in step 2 of module M00010.
12) Citrate <=> (3S)-Citryl-CoA. Reaction R01322. No gene is listed for this step.
13) (3S)-Citryl-CoA <=> Oxaloacetate + Acetyl-CoA. Reaction R00354. No gene is listed for this step.

Pimeloyl-ACP biosynthesis, BioC-BioH pathway, malonyl-ACP => pimeloyl-ACP (module M00572, partly present)
1) Malonyl-[acyl-carrier protein] <=> Malonyl-[acp] methyl ester. Reaction R09543. No gene is listed for this step.
2) Malonyl-[acp] methyl ester <=> 3-Ketoglutaryl-[acp] methyl ester. Malonyl-[acp] methyl ester + Malonyl-[acyl-carrier protein] <=> 3-Ketoglutaryl-[acp] methyl ester + CO2 + Acyl-carrier protein (R10115, EC 2.3.1.179). Catalysed by 3-oxoacyl-[acyl-carrier-protein] synthase II: fabF.
3) 3-Ketoglutaryl-[acp] methyl ester <=> 3-Hydroxyglutaryl-[acp] methyl ester. 3-Ketoglutaryl-[acp] methyl ester + NADPH + H+ <=> 3-Hydroxyglutaryl-[acp] methyl ester + NADP+ (R10116, EC 1.1.1.100). Catalysed by 3-oxoacyl-[acyl-carrier protein] reductase: LMOSLCC2376_1349, fabG, LMOSLCC2376_2714.
4) 3-Hydroxyglutaryl-[acp] methyl ester <=> Enoylglutaryl-[acp] methyl ester. 3-Hydroxyglutaryl-[acp] methyl ester <=> Enoylglutaryl-[acp] methyl ester + H2O (R10117, EC 4.2.1.59). Catalysed by 3-hydroxyacyl-[acyl-carrier-protein] dehydratase: fabZ.
5) Enoylglutaryl-[acp] methyl ester <=> Glutaryl-[acp] methyl ester. Enoylglutaryl-[acp] methyl ester + NADPH + H+ <=> Glutaryl-[acp] methyl ester + NADP+ (R10118, EC 1.3.1.10). Catalysed by enoyl-[acyl-carrier protein] reductase I: fabI.
6) Glutaryl-[acp] methyl ester <=> 3-Ketopimeloyl-[acp] methyl ester. Glutaryl-[acp] methyl ester + Malonyl-[acyl-carrier protein] <=> 3-Ketopimeloyl-[acp] methyl ester + CO2 + Acyl-carrier protein (R10119, EC 2.3.1.179). Catalysed by 3-oxoacyl-[acyl-carrier-protein] synthase II: fabF.
7) 3-Ketopimeloyl-[acp] methyl ester <=> 3-Hydroxypimeloyl-[acp] methyl ester. 3-Ketopimeloyl-[acp] methyl ester + NADPH + H+ <=> 3-Hydroxypimeloyl-[acp] methyl ester + NADP+ (R10120, EC 1.1.1.100). Catalysed by 3-oxoacyl-[acyl-carrier protein] reductase: LMOSLCC2376_1349, fabG, LMOSLCC2376_2714.
8) 3-Hydroxypimeloyl-[acp] methyl ester <=> Enoylpimeloyl-[acp] methyl ester. 3-Hydroxypimeloyl-[acp] methyl ester <=> Enoylpimeloyl-[acp] methyl ester + H2O (R10121, EC 4.2.1.59). Catalysed by 3-hydroxyacyl-[acyl-carrier-protein] dehydratase: fabZ.
9) Enoylpimeloyl-[acp] methyl ester <=> Pimeloyl-[acyl-carrier protein] methyl ester. Enoylpimeloyl-[acp] methyl ester + NADPH + H+ <=> Pimeloyl-[acyl-carrier protein] methyl ester + NADP+ (R10122, EC 1.3.1.10). Catalysed by enoyl-[acyl-carrier protein] reductase I: fabI.
10) Pimeloyl-[acyl-carrier protein] methyl ester <=> Pimeloyl-[acyl-carrier protein]. Reaction R09725. No gene is listed for this step.

Cobalamin biosynthesis, aerobic, uroporphyrinogen III => precorrin 2 => cobyrinate a,c-diamide (module M00925, partly present)
1) Uroporphyrinogen III <=> Precorrin 2. Reaction R03194 (cobA), as in step 1 of module M00924.
2) Precorrin 2 <=> Precorrin 3A. S-Adenosyl-L-methionine + Precorrin 2 <=> S-Adenosyl-L-homocysteine + Precorrin 3A + H+ (R03948, EC 2.1.1.130). Catalysed by precorrin-2/cobalt-factor-2 C20-methyltransferase: cbiL.
3) Precorrin 3A <=> Precorrin 3B. Reaction R05217. No gene is listed for this step.
4) Precorrin 3B <=> Precorrin 4. S-Adenosyl-L-methionine + Precorrin 3B <=> S-Adenosyl-L-homocysteine + Precorrin 4 (R05180, EC 2.1.1.131). Catalysed by precorrin-3B C17-methyltransferase / cobalt-factor III methyltransferase: cbiH.
5) Precorrin 4 <=> Precorrin 5. S-Adenosyl-L-methionine + Precorrin 4 <=> S-Adenosyl-L-homocysteine + Precorrin 5 (R05181, EC 2.1.1.133). Catalysed by precorrin-4/cobalt-precorrin-4 C11-methyltransferase: cbiF.
6) Precorrin 5 <=> Precorrin 6X. Reaction R05219. No gene is listed for this step.
7) Precorrin 6X <=> Precorrin 6Y. Precorrin 6Y + NADP+ <=> Precorrin 6X + NADPH + H+ (R05150, EC 1.3.1.54). Catalysed by precorrin-6A/cobalt-precorrin-6A reductase: cbiJ.
8) Precorrin 6Y <=> Precorrin 8X. Reaction R05149. No gene is listed for this step.
9) Precorrin 8X <=> Hydrogenobyrinate (R05177, EC 5.4.99.61). Catalysed by precorrin-8X/cobalt-precorrin-8 methylmutase: cobH.
10) Hydrogenobyrinate <=> Hydrogenobyrinate a,c diamide. Hydrogenobyrinate + 2 L-Glutamine + 2 ATP + 2 H2O <=> Hydrogenobyrinate a,c diamide + 2 Orthophosphate + 2 L-Glutamate + 2 ADP (R05224, EC 6.3.5.9). Catalysed by cobyrinic acid a,c-diamide synthase: cobB.
11) Hydrogenobyrinate a,c diamide <=> Cob(II)yrinate a,c diamide. Reaction R05227. No gene is listed for this step.

De novo pyrimidine biosynthesis, glutamine (+ PRPP) => UMP (module M00051, partly present)
1) L-Glutamine <=> Carbamoyl phosphate. 2 ATP + L-Glutamine + HCO3- + H2O <=> 2 ADP + Orthophosphate + L-Glutamate + Carbamoyl phosphate (R00575, EC 6.3.5.5). Catalysed by carbamoyl-phosphate synthase large subunit: carB (LMOSLCC2376_1796); carbamoyl-phosphate synthase small subunit: carA (LMOSLCC2376_1797).
2) Carbamoyl phosphate <=> N-Carbamoyl-L-aspartate. Carbamoyl phosphate + L-Aspartate <=> Orthophosphate + N-Carbamoyl-L-aspartate (R01397, EC 2.1.3.2). Catalysed by aspartate carbamoyltransferase catalytic subunit: pyrB (LMOSLCC2376_1799).
3) N-Carbamoyl-L-aspartate <=> (S)-Dihydroorotate. (S)-Dihydroorotate + H2O <=> N-Carbamoyl-L-aspartate (R01993, EC 3.5.2.3). Catalysed by dihydroorotase: pyrC (LMOSLCC2376_1798).
4) (S)-Dihydroorotate <=> Orotate. (S)-Dihydroorotate + NAD+ <=> Orotate + H+ + NADH (R01869, EC 1.3.1.14). Catalysed by dihydroorotate dehydrogenase electron transfer subunit: pyrDII (LMOSLCC2376_1795); dihydroorotate dehydrogenase (NAD+) catalytic subunit: pyrD (LMOSLCC2376_1794).
5) Orotate + 5-Phospho-alpha-D-ribose 1-diphosphate <=> Orotidine 5'-phosphate. Orotidine 5'-phosphate + Diphosphate <=> Orotate + 5-Phospho-alpha-D-ribose 1-diphosphate (R01870, EC 2.4.2.10). Catalysed by orotate phosphoribosyltransferase: pyrE (LMOSLCC2376_1792).
6) Orotidine 5'-phosphate <=> UMP. Orotidine 5'-phosphate <=> UMP + CO2 (R00965, EC 4.1.1.23). Catalysed by orotidine-5'-phosphate decarboxylase: pyrF (LMOSLCC2376_1793).

C5 isoprenoid biosynthesis, non-mevalonate pathway (module M00096, partly present)
1) D-Glyceraldehyde 3-phosphate + Pyruvate <=> 1-Deoxy-D-xylulose 5-phosphate. Pyruvate + D-Glyceraldehyde 3-phosphate <=> 1-Deoxy-D-xylulose 5-phosphate + CO2 (R05636, EC 2.2.1.7). Catalysed by 1-deoxy-D-xylulose-5-phosphate synthase: dxs (LMOSLCC2376_1319).
2) 1-Deoxy-D-xylulose 5-phosphate <=> 2-C-Methyl-D-erythritol 4-phosphate. 2-C-Methyl-D-erythritol 4-phosphate + NADP+ <=> 1-Deoxy-D-xylulose 5-phosphate + NADPH + H+ (R05688, EC 1.1.1.267). Catalysed by 1-deoxy-D-xylulose-5-phosphate reductoisomerase: dxr (LMOSLCC2376_1271).
3) 2-C-Methyl-D-erythritol 4-phosphate <=> 4-(Cytidine 5'-diphospho)-2-C-methyl-D-erythritol. 2-C-Methyl-D-erythritol 4-phosphate + CTP <=> 4-(Cytidine 5'-diphospho)-2-C-methyl-D-erythritol + Diphosphate (R05633, EC 2.7.7.60). Catalysed by 2-C-methyl-D-erythritol 4-phosphate cytidylyltransferase: ispD (LMOSLCC2376_0205).
4) 4-(Cytidine 5'-diphospho)-2-C-methyl-D-erythritol <=> 2-Phospho-4-(cytidine 5'-diphospho)-2-C-methyl-D-erythritol. 4-(Cytidine 5'-diphospho)-2-C-methyl-D-erythritol + ATP <=> 2-Phospho-4-(cytidine 5'-diphospho)-2-C-methyl-D-erythritol + ADP (R05634, EC 2.7.1.148). Catalysed by 4-diphosphocytidyl-2-C-methyl-D-erythritol kinase: ispE (LMOSLCC2376_0161).
5) 2-Phospho-4-(cytidine 5'-diphospho)-2-C-methyl-D-erythritol <=> 2-C-Methyl-D-erythritol 2,4-cyclodiphosphate. 2-Phospho-4-(cytidine 5'-diphospho)-2-C-methyl-D-erythritol <=> 2-C-Methyl-D-erythritol 2,4-cyclodiphosphate + CMP (R05637, EC 4.6.1.12). Catalysed by 2-C-methyl-D-erythritol 2,4-cyclodiphosphate synthase: ispF (LMOSLCC2376_0206).
6) 2-C-Methyl-D-erythritol 2,4-cyclodiphosphate <=> 1-Hydroxy-2-methyl-2-butenyl 4-diphosphate. Reaction R08689 or R10859. No gene is listed for this step.
7) 1-Hydroxy-2-methyl-2-butenyl 4-diphosphate <=> Isopentenyl diphosphate. Reaction R05884. No gene is listed for this step.
8) Isopentenyl diphosphate <=> Dimethylallyl diphosphate (R01123, EC 5.3.3.2). Catalysed by isopentenyl-diphosphate Delta-isomerase: fni (LMOSLCC2376_1338).

C5 isoprenoid biosynthesis, mevalonate pathway (module M00095, partly present)
1) Acetyl-CoA <=> Acetoacetyl-CoA. 2 Acetyl-CoA <=> CoA + Acetoacetyl-CoA (R00238, EC 2.3.1.9). Catalysed by acetyl-CoA C-acetyltransferase: LMOSLCC2376_1370.
2) Acetoacetyl-CoA + Acetyl-CoA <=> (S)-3-Hydroxy-3-methylglutaryl-CoA. (S)-3-Hydroxy-3-methylglutaryl-CoA + CoA <=> Acetyl-CoA + H2O + Acetoacetyl-CoA (R01978, EC 2.3.3.10). Catalysed by hydroxymethylglutaryl-CoA synthase: mvaS (LMOSLCC2376_1371).
3) (S)-3-Hydroxy-3-methylglutaryl-CoA <=> (R)-Mevalonate. Reaction R02082. No gene is listed for this step.
4) (R)-Mevalonate <=> (R)-5-Phosphomevalonate. ATP + (R)-Mevalonate <=> ADP + (R)-5-Phosphomevalonate (R02245, EC 2.7.1.36). Catalysed by mevalonate kinase: mvk (LMOSLCC2376_0011).
5) (R)-5-Phosphomevalonate <=> (R)-5-Diphosphomevalonate. ATP + (R)-5-Phosphomevalonate <=> ADP + (R)-5-Diphosphomevalonate (R03245, EC 2.7.4.2). Catalysed by phosphomevalonate kinase: LMOSLCC2376_0012.
6) (R)-5-Diphosphomevalonate <=> Isopentenyl diphosphate. Reaction R01121. No gene is listed for this step.
7) Isopentenyl diphosphate <=> Dimethylallyl diphosphate. Reaction R01123 (fni), as in step 8 of module M00096.

Phenylalanine biosynthesis, chorismate => phenylpyruvate => phenylalanine (module M00024, partly present)
1) Chorismate <=> Prephenate (R01715, EC 5.4.99.5). Catalysed by chorismate mutase: aroH (LMOSLCC2376_1888); 3-deoxy-7-phosphoheptulonate synthase / chorismate mutase: LMOSLCC2376_1558.
2) Prephenate <=> Phenylpyruvate. Prephenate <=> Phenylpyruvate + H2O + CO2 (R01373, EC 4.2.1.51). Catalysed by prephenate dehydratase: pheA (LMOSLCC2376_1491).
3) Phenylpyruvate <=> L-Phenylalanine. L-Phenylalanine + 2-Oxoglutarate <=> Phenylpyruvate + L-Glutamate (R00694, EC 2.6.1.1, 2.6.1.9). Catalysed by aspartate aminotransferase: aspB-1 (LMOSLCC2376_1859); histidinol-phosphate aminotransferase: hisC.

Tyrosine biosynthesis, chorismate => HPP => tyrosine (module M00025, partly present)
1) Chorismate <=> Prephenate. Reaction R01715 (aroH, LMOSLCC2376_1558), as in step 1 of module M00024.
2) Prephenate <=> 3-(4-Hydroxyphenyl)pyruvate. Prephenate + NAD+ <=> 3-(4-Hydroxyphenyl)pyruvate + CO2 + NADH + H+ (R01728, EC 1.3.1.12). Catalysed by prephenate dehydrogenase: tyrA (LMOSLCC2376_1886).
3) 3-(4-Hydroxyphenyl)pyruvate <=> L-Tyrosine. L-Tyrosine + 2-Oxoglutarate <=> 3-(4-Hydroxyphenyl)pyruvate + L-Glutamate (R00734, EC 2.6.1.1, 2.6.1.9). Catalysed by aspartate aminotransferase: aspB-1; histidinol-phosphate aminotransferase: hisC.

GABA (gamma-Aminobutyrate) shunt (module M00027, partly present)
1) L-Glutamate <=> 4-Aminobutanoate. L-Glutamate <=> 4-Aminobutanoate + CO2 (R00261, EC 4.1.1.15). Catalysed by glutamate decarboxylase: LMOSLCC2376_0446, gadG, gadB.
2) 4-Aminobutanoate <=> Succinate semialdehyde. Reaction R01648 or R10178. No gene is listed for this step.
3) Succinate semialdehyde <=> Succinate. Succinate semialdehyde + NAD+ + H2O <=> Succinate + NADH + H+ (R00713, EC 1.2.1.16). Catalysed by succinate-semialdehyde dehydrogenase / glutarate-semialdehyde dehydrogenase: gabD (LMOSLCC2376_0884). Alternatively: Succinate semialdehyde + NADP+ + H2O <=> Succinate + NADPH + H+ (R00714, EC 1.2.1.16, 1.2.1.79). Catalysed by succinate-semialdehyde dehydrogenase / glutarate-semialdehyde dehydrogenase: gabD.

Isoleucine biosynthesis, pyruvate => 2-oxobutanoate (module M00535, partly present)
1) Pyruvate <=> (R)-2-Methylmalate. Reaction R07399. No gene is listed for this step.
2) (R)-2-Methylmalate <=> 2-Methylmaleate. (R)-2-Methylmalate <=> 2-Methylmaleate + H2O (R03896, EC 4.2.1.35). Catalysed by 3-isopropylmalate/(R)-2-methylmalate dehydratase large subunit: leuC; 3-isopropylmalate/(R)-2-methylmalate dehydratase small subunit: leuD.
3) 2-Methylmaleate <=> D-erythro-3-Methylmalate. 2-Methylmaleate + H2O <=> D-erythro-3-Methylmalate (R03898, EC 4.2.1.35). Catalysed by 3-isopropylmalate/(R)-2-methylmalate dehydratase large subunit: leuC; 3-isopropylmalate/(R)-2-methylmalate dehydratase small subunit: leuD.
4) D-erythro-3-Methylmalate <=> 2-Oxobutanoate. 2-Oxobutanoate + CO2 + NADH + H+ <=> D-erythro-3-Methylmalate + NAD+ (R00994, EC 1.1.1.85). Catalysed by 3-isopropylmalate dehydrogenase: leuB.

Cysteine biosynthesis, methionine => cysteine (module M00609, partly present)
1) L-Methionine <=> S-Adenosyl-L-methionine. Orthophosphate + Diphosphate + S-Adenosyl-L-methionine <=> ATP + L-Methionine + H2O (R00177, EC 2.5.1.6). Catalysed by S-adenosylmethionine synthetase: metK (LMOSLCC2376_1624).
2) S-Adenosyl-L-methionine <=> S-Adenosyl-L-homocysteine. Reaction R10404. No gene is listed for this step.
3) S-Adenosyl-L-homocysteine <=> S-Ribosyl-L-homocysteine. S-Adenosyl-L-homocysteine + H2O <=> S-Ribosyl-L-homocysteine + Adenine (R00194, EC 3.2.2.9). Catalysed by adenosylhomocysteine nucleosidase: LMOSLCC2376_1449.
4) S-Ribosyl-L-homocysteine <=> L-Homocysteine. S-Ribosyl-L-homocysteine <=> (S)-4,5-Dihydroxypentane-2,3-dione + L-Homocysteine (R01291, EC 4.4.1.21). Catalysed by S-ribosylhomocysteine lyase: luxS (LMOSLCC2376_1239).
5) L-Homocysteine <=> L-Cystathionine. Reaction R10305. No gene is listed for this step.
6) L-Cystathionine <=> L-Cysteine. Reaction R01001. No gene is listed for this step.

Serine biosynthesis, glycerate-3P => serine (module M00020, partly present)
1) 3-Phospho-D-glycerate <=> 3-Phosphonooxypyruvate. 3-Phospho-D-glycerate + NAD+ <=> 3-Phosphonooxypyruvate + NADH + H+ (R01513, EC 1.1.1.95). Catalysed by D-3-phosphoglycerate dehydrogenase / 2-oxoglutarate reductase: LMOSLCC2376_2723.
2) 3-Phosphonooxypyruvate <=> O-Phospho-L-serine. O-Phospho-L-serine + 2-Oxoglutarate <=> 3-Phosphonooxypyruvate + L-Glutamate (R04173, EC 2.6.1.52). Catalysed by phosphoserine aminotransferase: serC (LMOSLCC2376_2724).
3) O-Phospho-L-serine <=> L-Serine. Reaction R00582. No gene is listed for this step.

Glutathione biosynthesis, glutamate => glutathione (module M00118, partly present)
1) L-Glutamate <=> gamma-L-Glutamyl-L-cysteine. ATP + L-Glutamate + L-Cysteine <=> ADP + Orthophosphate + gamma-L-Glutamyl-L-cysteine (R00894, EC 6.3.2.2). Catalysed by glutamate---cysteine ligase: gshAB (LMOSLCC2376_2666).
2) gamma-L-Glutamyl-L-cysteine <=> Glutathione. ATP + gamma-L-Glutamyl-L-cysteine + Glycine <=> ADP + Orthophosphate + Glutathione (R00497, EC 6.3.2.3). Catalysed by glutamate---cysteine ligase / glutathione synthase: gshAB.
